One subsystem of AGORA2 Blautia torques ERR2230088, a genome-scale metabolic model of Blautia torques ERR2230088, version 2.01: 155 reactions and 14 genes (part 1 of 2).

- 14-methyl-hexa-decanoyl-ACP + CoA <=> acyl carrier protein + fa12coa,Anteiso-C17:0 CoA Anteisoheptadecanoyl-CoA in the cytosol. 14-methyl-hexa-decanoyl-ACP[acyl-carrier-protein] transferase (EC 2.3.1.180), encoded by ERR2230088.contigs.RAST.CDS.1976.
- 2-methylbutanoyl-CoA(4-) + acyl carrier protein <=> 2-methylbutanoyl-ACP,2-methylbutyryl-ACP + CoA in the cytosol. 2-methylbutanoyl-CoA[acyl-carrier-protein] transferase (EC 2.3.1.180), encoded by ERR2230088.contigs.RAST.CDS.1976.
- 12-methyl-tetra-decanoyl-ACP + CoA <=> acyl carrier protein + fa4coa,Anteiso-C15:0 CoA Anteisopentadecanoyl-CoA in the cytosol. 12-methyl-tetra-decanoyl-ACP[acyl-carrier-protein] transferase (EC 2.3.1.180), encoded by ERR2230088.contigs.RAST.CDS.1976.
- acyl carrier protein + isobutyryl-CoA(4-) <=> 2-methylpropionyl-ACP,isobutyryl-ACP + CoA in the cytosol. 2-methylpropionyl-CoA[acyl-carrier-protein] transferase (EC 2.3.1.180), encoded by ERR2230088.contigs.RAST.CDS.1976.
- 14-methyl-pentadecanoyl-ACP + CoA <=> acyl carrier protein + fa6coa,Iso-C16:0 CoA Isohexadecanoyl-CoA in the cytosol. 14-methyl-pentadecanoyl-ACP[acyl-carrier-protein] transferase (EC 2.3.1.180), encoded by ERR2230088.contigs.RAST.CDS.1976.
- 15-methyl-hexa-decanoyl-ACP + CoA <=> acyl carrier protein + fa11coa, Iso-C17:0 CoA Isoheptadecanoyl-CoA in the cytosol. 15-methyl-hexa-decanoyl-ACP[acyl-carrier-protein] transferase (EC 2.3.1.180), encoded by ERR2230088.contigs.RAST.CDS.1976.
- 13-methyl-tetra-decanoyl-ACP + CoA <=> acyl carrier protein + fa3coa,Iso-C15:0 CoA Isopentadecanoyl-CoA in the cytosol. 13-methyl-tetra-decanoyl-ACP[acyl-carrier-protein] transferase (EC 2.3.1.180), encoded by ERR2230088.contigs.RAST.CDS.1976.
- 12-methyl-tridecanoyl-ACP + CoA <=> acyl carrier protein + fa1coa,Iso-C14:0 CoA Isotetradecanoyl-CoA in the cytosol. 12-methyl-tridecanoyl-ACP[acyl-carrier-protein] transferase (EC 2.3.1.180), encoded by ERR2230088.contigs.RAST.CDS.1976.
- acyl carrier protein + Isovaleryl-CoA <=> 3-methylbutanoyl-ACP,isovaleryl-ACP + CoA in the cytosol. 3-methylbutanoyl-CoA[acyl-carrier-protein] transferase (EC 2.3.1.180), encoded by ERR2230088.contigs.RAST.CDS.1976.
- CoA + Palmitoyl-ACP (n-C16:0ACP) <=> acyl carrier protein + Palmitoyl-CoA (n-C16:0CoA) in the cytosol. hexadecanoyl-ACP[acyl-carrier-protein] transferase (EC 2.3.1.180), encoded by ERR2230088.contigs.RAST.CDS.1976.
- CoA + Octadecanoyl-ACP (n-C18:0ACP) <=> acyl carrier protein + Stearoyl-CoA (n-C18:0CoA) in the cytosol. stearyl-ACP[acyl-carrier-protein] transferase (EC 2.3.1.180), encoded by ERR2230088.contigs.RAST.CDS.1976.
- CoA + Myristoyl-ACP (n-C14:0ACP) <=> acyl carrier protein + Tetradecanoyl-CoA (n-C14:0CoA) in the cytosol. tetradecanoyl-ACP[acyl-carrier-protein] transferase (EC 2.3.1.180), encoded by ERR2230088.contigs.RAST.CDS.1976.
- 1-tetradecanoyl-sn-glycerol 3-phosphate + Tetradecanoyl-CoA (n-C14:0CoA) => CoA + 1,2-ditetradecanoyl-sn-glycerol 3-phosphate in the cytosol. myristoyl-1-acylglycerol-3-phosphate O-acyltransferase (EC 2.3.1.51), encoded by ERR2230088.contigs.RAST.CDS.733 or ERR2230088.contigs.RAST.CDS.216.
- CTP + H+ + 1,2-ditetradecanoyl-sn-glycerol 3-phosphate => CDP-1,2-ditetradecanoylglycerol + Diphosphate in the cytosol. CDP-diacylglycerol synthetase (n-C14:0) (EC 2.7.7.41), encoded by ERR2230088.contigs.RAST.CDS.155.
- CDP-1,2-ditetradecanoylglycerol + Glycerol 3-phosphate => CMP + H+ + Phosphatidylglycerophosphate (ditetradecanoyl, n-C14:0) in the cytosol. Phosphatidylglycerol synthase (n-C14:0) (EC 2.7.8.5), encoded by ERR2230088.contigs.RAST.CDS.1175.
- H2O + Phosphatidylglycerophosphate (ditetradecanoyl, n-C14:0) => Phosphatidylglycerol (ditetradecanoyl, n-C14:0) + phosphate in the cytosol. phosphatidylglycerol phosphate phosphatase (n-C14:0) (EC 3.1.3.27), encoded by ERR2230088.contigs.RAST.CDS.984.
- 2 Phosphatidylglycerol (ditetradecanoyl, n-C14:0) <=> cardiolipin (tetratetradecanoyl, n-C14:0) + Glycerol in the cytosol. myristoyl-cardiolipin synthase (EC 2.7.8.-), encoded by ERR2230088.contigs.RAST.CDS.1138.
- 2 Phosphatidylglycerol (dihexadecanoyl, n-C16:0) <=> cardiolipin (tetrahexadecanoyl, n-C16:0) + Glycerol in the cytosol. palmitoyl-cardiolipin synthase (EC 2.7.8.-), encoded by ERR2230088.contigs.RAST.CDS.1138.
- 2 Phosphatidylglycerol (dioctadecanoyl, n-C18:0) <=> cardiolipin (tetraoctadecanoyl, n-C18:0) + Glycerol in the cytosol. stearoyl-cardiolipin synthase (EC 2.7.8.-), encoded by ERR2230088.contigs.RAST.CDS.1138.
- 2 Phosphatidylglycerol (12-methyl-tetradecanoyl, anteiso-C15) <=> cardiolipin (12-methyl-tetradecanoyl, anteiso-C15) + Glycerol in the cytosol. anteisopentadecanoyl-cardiolipin synthase (EC 2.7.8.-), encoded by ERR2230088.contigs.RAST.CDS.1138.
- 2 Phosphatidylglycerol (14-methyl-hexadecanoyl, anteiso-C17) <=> cardiolipin (14-methyl-hexadecanoyl, anteiso-C17) + Glycerol in the cytosol. anteisoheptadecanoyl-cardiolipin synthase (EC 2.7.8.-), encoded by ERR2230088.contigs.RAST.CDS.1138.
- 2 Phosphatidylglycerol (12-methyltridecanoyl, iso-C14) <=> cardiolipin (12-methyl-tridecanoyl, iso-C14) + Glycerol in the cytosol. isotetradecanoyl-cardiolipin synthase (EC 2.7.8.-), encoded by ERR2230088.contigs.RAST.CDS.1138.
- 2 Phosphatidylglycerol (13-methyltetradecanoyl, iso-C15) <=> cardiolipin (13-methyl-tetradecanoyl, iso-C15) + Glycerol in the cytosol. isopentadecanoyl-cardiolipin synthase (EC 2.7.8.-), encoded by ERR2230088.contigs.RAST.CDS.1138.
- 2 Phosphatidylglycerol (14-methylpentadecanoyl, iso-C16) <=> cardiolipin (14-methyl-pentadecanoyl, iso-C16) + Glycerol in the cytosol. isohexadecanoyl-cardiolipin synthase (EC 2.7.8.-), encoded by ERR2230088.contigs.RAST.CDS.1138.
- 2 Phosphatidylglycerol (15-methyl-hexadecanoyl, iso-C17) <=> cardiolipin (15-methyl-hexadecanoyl, iso-C17) + Glycerol in the cytosol. isoheptadecanoyl-cardiolipin synthase (EC 2.7.8.-), encoded by ERR2230088.contigs.RAST.CDS.1138.
- ATP + Glycerol => ADP + Glycerol 3-phosphate + H+ in the cytosol. Glycerol Kinase (EC 2.7.1.30), encoded by ERR2230088.contigs.RAST.CDS.295.
- Dodecanoyl-ACP (n-C12:0ACP) + Glycerol 3-phosphate => 1-acyl-sn-glycerol 3-phosphate(2-) + acyl carrier protein in the cytosol. glycerol-3-phosphate acyltransferase (C12:0) (EC 2.3.1.15), encoded by ERR2230088.contigs.RAST.CDS.1156 and ERR2230088.contigs.RAST.CDS.1147.
- 1-acyl-sn-glycerol 3-phosphate(2-) + Dodecanoyl-ACP (n-C12:0ACP) => acyl carrier protein + 1,2-didodecanoyl-sn-glycerol 3-phosphate in the cytosol. 1-tetradecanoyl-sn-glycerol 3-phosphate O-acyltransferase (n-C12:0) (EC 2.3.1.51), encoded by ERR2230088.contigs.RAST.CDS.216 or ERR2230088.contigs.RAST.CDS.733.
- CTP + H+ + 1,2-didodecanoyl-sn-glycerol 3-phosphate => CDP-1,2-didodecanoylglycerol + Diphosphate in the cytosol. CDP-diacylglycerol synthetase (n-C12:0) (EC 2.7.7.41), encoded by ERR2230088.contigs.RAST.CDS.155.
- CDP-1,2-didodecanoylglycerol + Glycerol 3-phosphate => CMP + H+ + Phosphatidylglycerophosphate (didodecanoyl, n-C12:0) in the cytosol. Phosphatidylglycerol synthase (n-C12:0) (EC 2.7.8.5), encoded by ERR2230088.contigs.RAST.CDS.1175.
- H2O + Phosphatidylglycerophosphate (didodecanoyl, n-C12:0) => Phosphatidylglycerol (didodecanoyl, n-C12:0) + phosphate in the cytosol. phosphatidylglycerol phosphate phosphatase (n-C14:0) (EC 3.1.3.27), encoded by ERR2230088.contigs.RAST.CDS.984.
- 1-acyl-sn-glycerol 3-phosphate(2-) + H2O => laurate + Glycerol 3-phosphate + H+ in the cytosol. Lysophospholipase L1 (2-acylglycerophosphotidate, n-C12:0) (EC 3.1.1.5), encoded by ERR2230088.contigs.RAST.CDS.776.
- Glycerol 3-phosphate + Myristoyl-ACP (n-C14:0ACP) => 1-tetradecanoyl-sn-glycerol 3-phosphate + acyl carrier protein in the cytosol. glycerol-3-phosphate acyltransferase (C14:0) (EC 2.3.1.15), encoded by ERR2230088.contigs.RAST.CDS.1147 and ERR2230088.contigs.RAST.CDS.1156.
- 1-tetradecanoyl-sn-glycerol 3-phosphate + Myristoyl-ACP (n-C14:0ACP) => acyl carrier protein + 1,2-ditetradecanoyl-sn-glycerol 3-phosphate in the cytosol. 1-tetradecanoyl-sn-glycerol 3-phosphate O-acyltransferase (n-C14:0) (EC 2.3.1.51), encoded by ERR2230088.contigs.RAST.CDS.733 or ERR2230088.contigs.RAST.CDS.216.
- 1-tetradecanoyl-sn-glycerol 3-phosphate + H2O => Glycerol 3-phosphate + H+ + tetradecanoate (n-C14:0) in the cytosol. Lysophospholipase L1 (2-acylglycerophosphotidate, n-C14:0) (EC 3.1.1.5), encoded by ERR2230088.contigs.RAST.CDS.776.
- Glycerol 3-phosphate + cis-tetradec-7-enoyl-[acyl-carrier protein] (n-C14:1) => 1-tetradec-7-enoyl-sn-glycerol 3-phosphate + acyl carrier protein in the cytosol. glycerol-3-phosphate acyltransferase (C14:1) (EC 2.3.1.15), encoded by ERR2230088.contigs.RAST.CDS.1147 and ERR2230088.contigs.RAST.CDS.1156.
- 1-tetradec-7-enoyl-sn-glycerol 3-phosphate + cis-tetradec-7-enoyl-[acyl-carrier protein] (n-C14:1) => acyl carrier protein + 1,2-ditetradec-7-enoyl-sn-glycerol 3-phosphate in the cytosol. 1-tetradec-7-enoyl-sn-glycerol 3-phosphate O-acyltransferase (n-C14:1) (EC 2.3.1.51), encoded by ERR2230088.contigs.RAST.CDS.216 or ERR2230088.contigs.RAST.CDS.733.
- CTP + H+ + 1,2-ditetradec-7-enoyl-sn-glycerol 3-phosphate => CDP-1,2-ditetradec-7-enoylglycerol + Diphosphate in the cytosol. CDP-diacylglycerol synthetase (n-C14:1) (EC 2.7.7.41), encoded by ERR2230088.contigs.RAST.CDS.155.
- CDP-1,2-ditetradec-7-enoylglycerol + Glycerol 3-phosphate => CMP + H+ + Phosphatidylglycerophosphate (ditetradec-7-enoyl, n-C14:1) in the cytosol. Phosphatidylglycerol synthase (n-C14:1) (EC 2.7.8.5), encoded by ERR2230088.contigs.RAST.CDS.1175.
- H2O + Phosphatidylglycerophosphate (ditetradec-7-enoyl, n-C14:1) => Phosphatidylglycerol (ditetradec-7-enoyl, n-C14:1) + phosphate in the cytosol. phosphatidylglycerol phosphate phosphatase (n-C14:1) (EC 3.1.3.27), encoded by ERR2230088.contigs.RAST.CDS.984.
- 1-tetradec-7-enoyl-sn-glycerol 3-phosphate + H2O => Glycerol 3-phosphate + H+ + tetradecenoate (n-C14:1) in the cytosol. Lysophospholipase L1 (2-acylglycerophosphotidate, n-C14:1) (EC 3.1.1.5), encoded by ERR2230088.contigs.RAST.CDS.776.
- Glycerol 3-phosphate + Palmitoyl-ACP (n-C16:0ACP) => 1-hexadecanoyl-sn-glycerol 3-phosphate + acyl carrier protein in the cytosol. glycerol-3-phosphate acyltransferase (C16:0) (EC 2.3.1.15), encoded by ERR2230088.contigs.RAST.CDS.1147 and ERR2230088.contigs.RAST.CDS.1156.
- 1-hexadecanoyl-sn-glycerol 3-phosphate + Palmitoyl-CoA (n-C16:0CoA) => CoA + 1,2-dihexadecanoyl-sn-glycerol 3-phosphate in the cytosol. palmitoyl-1-acylglycerol-3-phosphate O-acyltransferase (EC 2.3.1.51), encoded by ERR2230088.contigs.RAST.CDS.216 or ERR2230088.contigs.RAST.CDS.733.
- CTP + H+ + 1,2-dihexadecanoyl-sn-glycerol 3-phosphate => CDP-1,2-dihexadecanoylglycerol + Diphosphate in the cytosol. CDP-diacylglycerol synthetase (n-C16:0) (EC 2.7.7.41), encoded by ERR2230088.contigs.RAST.CDS.155.
- CDP-1,2-dihexadecanoylglycerol + Glycerol 3-phosphate => CMP + H+ + Phosphatidylglycerophosphate (dihexadecanoyl, n-C16:0) in the cytosol. Phosphatidylglycerol synthase (n-C16:0) (EC 2.7.8.5), encoded by ERR2230088.contigs.RAST.CDS.1175.
- H2O + Phosphatidylglycerophosphate (dihexadecanoyl, n-C16:0) => Phosphatidylglycerol (dihexadecanoyl, n-C16:0) + phosphate in the cytosol. phosphatidylglycerol phosphate phosphatase (n-C16:0) (EC 3.1.3.27), encoded by ERR2230088.contigs.RAST.CDS.984.
- 1-hexadecanoyl-sn-glycerol 3-phosphate + Palmitoyl-ACP (n-C16:0ACP) => acyl carrier protein + 1,2-dihexadecanoyl-sn-glycerol 3-phosphate in the cytosol. 1-hexadecanoyl-sn-glycerol 3-phosphate O-acyltransferase (n-C16:0) (EC 2.3.1.51), encoded by ERR2230088.contigs.RAST.CDS.216 or ERR2230088.contigs.RAST.CDS.733.
- 1-hexadecanoyl-sn-glycerol 3-phosphate + H2O => Glycerol 3-phosphate + H+ + Hexadecanoate (n-C16:0) in the cytosol. Lysophospholipase L1 (2-acylglycerophosphotidate, n-C16:0) (EC 3.1.1.5), encoded by ERR2230088.contigs.RAST.CDS.776.
- Glycerol 3-phosphate + cis-hexadec-9-enoyl-[acyl-carrier protein] (n-C16:1) => 1-hexadec-9-enoyl-sn-glycerol 3-phosphate + acyl carrier protein in the cytosol. glycerol-3-phosphate acyltransferase (C16:1) (EC 2.3.1.15), encoded by ERR2230088.contigs.RAST.CDS.1156 and ERR2230088.contigs.RAST.CDS.1147.
- 1-hexadec-9-enoyl-sn-glycerol 3-phosphate + cis-hexadec-9-enoyl-[acyl-carrier protein] (n-C16:1) => acyl carrier protein + 1,2-dihexadec-9-enoyl-sn-glycerol 3-phosphate in the cytosol. 1-hexadec-7-enoyl-sn-glycerol 3-phosphate O-acyltransferase (n-C16:1) (EC 2.3.1.51), encoded by ERR2230088.contigs.RAST.CDS.216 or ERR2230088.contigs.RAST.CDS.733.
- CTP + H+ + 1,2-dihexadec-9-enoyl-sn-glycerol 3-phosphate => CDP-1,2-dihexadec-9-enoylglycerol + Diphosphate in the cytosol. CDP-diacylglycerol synthetase (n-C16:1) (EC 2.7.7.41), encoded by ERR2230088.contigs.RAST.CDS.155.
- CDP-1,2-dihexadec-9-enoylglycerol + Glycerol 3-phosphate => CMP + H+ + Phosphatidylglycerophosphate (dihexadec-9-enoyl, n-C16:1) in the cytosol. Phosphatidylglycerol synthase (n-C16:1) (EC 2.7.8.5), encoded by ERR2230088.contigs.RAST.CDS.1175.
- H2O + Phosphatidylglycerophosphate (dihexadec-9-enoyl, n-C16:1) => Phosphatidylglycerol (dihexadec-9-enoyl, n-C16:1) + phosphate in the cytosol. phosphatidylglycerol phosphate phosphatase (n-C16:1) (EC 3.1.3.27), encoded by ERR2230088.contigs.RAST.CDS.984.
- 1-hexadec-9-enoyl-sn-glycerol 3-phosphate + H2O => Glycerol 3-phosphate + H+ + Hexadecenoate (n-C16:1) in the cytosol. Lysophospholipase L1 (2-acylglycerophosphotidate, n-C16:1) (EC 3.1.1.5), encoded by ERR2230088.contigs.RAST.CDS.776.
- Glycerol 3-phosphate + Octadecanoyl-ACP (n-C18:0ACP) => 1-octadecanoyl-sn-glycerol 3-phosphate + acyl carrier protein in the cytosol. glycerol-3-phosphate acyltransferase (C18:0) (EC 2.3.1.15), encoded by ERR2230088.contigs.RAST.CDS.1147 and ERR2230088.contigs.RAST.CDS.1156.
- 1-octadecanoyl-sn-glycerol 3-phosphate + Stearoyl-CoA (n-C18:0CoA) => CoA + 1,2-dioctadecanoyl-sn-glycerol 3-phosphate in the cytosol. stearoyl-1-acylglycerol-3-phosphate O-acyltransferase (EC 2.3.1.51), encoded by ERR2230088.contigs.RAST.CDS.216 or ERR2230088.contigs.RAST.CDS.733.
- CTP + H+ + 1,2-dioctadecanoyl-sn-glycerol 3-phosphate => CDP-1,2-dioctadecanoylglycerol + Diphosphate in the cytosol. CDP-diacylglycerol synthetase (n-C18:0) (EC 2.7.7.41), encoded by ERR2230088.contigs.RAST.CDS.155.
- CDP-1,2-dioctadecanoylglycerol + Glycerol 3-phosphate => CMP + H+ + Phosphatidylglycerophosphate (dioctadecanoyl, n-C18:0) in the cytosol. Phosphatidylglycerol synthase (n-C18:0) (EC 2.7.8.5), encoded by ERR2230088.contigs.RAST.CDS.1175.
- H2O + Phosphatidylglycerophosphate (dioctadecanoyl, n-C18:0) => Phosphatidylglycerol (dioctadecanoyl, n-C18:0) + phosphate in the cytosol. phosphatidylglycerol phosphate phosphatase (n-C18:0) (EC 3.1.3.27), encoded by ERR2230088.contigs.RAST.CDS.984.
- CDP-1,2-dioctadecanoylglycerol + L-serine => CMP + H+ + phosphatidylserine (dioctadecanoyl, n-C18:0) in the cytosol. Phosphatidylserine syntase (n-C18:0) (EC 2.7.8.8), no gene assigned.
- H+ + phosphatidylserine (dioctadecanoyl, n-C18:0) => CO2 + phosphatidylethanolamine (dioctadecanoyl, n-C18:0) in the cytosol. Phosphatidylserine decarboxylase (n-C18:0) (EC 4.1.1.65), no gene assigned.
- 1-octadecanoyl-sn-glycerol 3-phosphate + Octadecanoyl-ACP (n-C18:0ACP) => acyl carrier protein + 1,2-dioctadecanoyl-sn-glycerol 3-phosphate in the cytosol. 1-octadecanoyl-sn-glycerol 3-phosphate O-acyltransferase (n-C18:0) (EC 2.3.1.51), encoded by ERR2230088.contigs.RAST.CDS.216 or ERR2230088.contigs.RAST.CDS.733.
- 1-octadecanoyl-sn-glycerol 3-phosphate + H2O => Glycerol 3-phosphate + H+ + octadecanoate (n-C18:0) in the cytosol. Lysophospholipase L1 (2-acylglycerophosphotidate, n-C18:0) (EC 3.1.1.5), encoded by ERR2230088.contigs.RAST.CDS.776.
- Glycerol 3-phosphate + cis-octadec-11-enoyl-[acyl-carrier protein] (n-C18:1) => 1-octadec-11-enoyl-sn-glycerol 3-phosphate + acyl carrier protein in the cytosol. glycerol-3-phosphate acyltransferase (C18:1) (EC 2.3.1.15), encoded by ERR2230088.contigs.RAST.CDS.1156 and ERR2230088.contigs.RAST.CDS.1147.
- 1-octadec-11-enoyl-sn-glycerol 3-phosphate + cis-octadec-11-enoyl-[acyl-carrier protein] (n-C18:1) => acyl carrier protein + 1,2-dioctadec-11-enoyl-sn-glycerol 3-phosphate in the cytosol. 1-octadec-7-enoyl-sn-glycerol 3-phosphate O-acyltransferase (n-C18:1) (EC 2.3.1.51), encoded by ERR2230088.contigs.RAST.CDS.733 or ERR2230088.contigs.RAST.CDS.216.
- CTP + H+ + 1,2-dioctadec-11-enoyl-sn-glycerol 3-phosphate => CDP-1,2-dioctadec-11-enoylglycerol + Diphosphate in the cytosol. CDP-diacylglycerol synthetase (n-C18:1) (EC 2.7.7.41), encoded by ERR2230088.contigs.RAST.CDS.155.
- CDP-1,2-dioctadec-11-enoylglycerol + Glycerol 3-phosphate => CMP + H+ + Phosphatidylglycerophosphate (dioctadec-11-enoyl, n-C18:1) in the cytosol. Phosphatidylglycerol synthase (n-C18:1) (EC 2.7.8.5), encoded by ERR2230088.contigs.RAST.CDS.1175.
- H2O + Phosphatidylglycerophosphate (dioctadec-11-enoyl, n-C18:1) => Phosphatidylglycerol (dioctadec-11-enoyl, n-C18:1) + phosphate in the cytosol. phosphatidylglycerol phosphate phosphatase (n-C18:1) (EC 3.1.3.27), encoded by ERR2230088.contigs.RAST.CDS.984.
- 1-octadec-11-enoyl-sn-glycerol 3-phosphate + H2O => Glycerol 3-phosphate + H+ + octadecenoate (n-C18:1) in the cytosol. Lysophospholipase L1 (2-acylglycerophosphotidate, n-C18:1) (EC 3.1.1.5), encoded by ERR2230088.contigs.RAST.CDS.776.
- fa4coa,Anteiso-C15:0 CoA Anteisopentadecanoyl-CoA + Glycerol 3-phosphate + H+ => 1-anteisopentadecanoyl-sn-glycerol 3-phosphate (12-methyl-tetradecanoyl, anteiso-C15) + CoA in the cytosol. anteisopentadecanoyl-glycerol-3-phosphate O-acyltransferase (EC 2.3.1.15), encoded by ERR2230088.contigs.RAST.CDS.1147 and ERR2230088.contigs.RAST.CDS.1156.
- 1-anteisopentadecanoyl-sn-glycerol 3-phosphate (12-methyl-tetradecanoyl, anteiso-C15) + fa4coa,Anteiso-C15:0 CoA Anteisopentadecanoyl-CoA => CoA + H+ + 1,2-dianteisopentadecanoyl-sn-glycerol 3-phosphate (12-methyl-tetradecanoyl, anteiso-C15) in the cytosol. anteisopentadecanoyl-1-acylglycerol-3-phosphate O-acyltransferase (EC 2.3.1.51), encoded by ERR2230088.contigs.RAST.CDS.733 or ERR2230088.contigs.RAST.CDS.216.
- CTP + H+ + 1,2-dianteisopentadecanoyl-sn-glycerol 3-phosphate (12-methyl-tetradecanoyl, anteiso-C15) => CDP-1,2-dianteisopentadecanoylglycerol (12-methyl-tetradecanoyl, anteiso-C15) + Diphosphate in the cytosol. anteisopentadecanoyl-phosphatidate cytidylyltransferase (EC 2.7.7.41), encoded by ERR2230088.contigs.RAST.CDS.155.
- CDP-1,2-dianteisopentadecanoylglycerol (12-methyl-tetradecanoyl, anteiso-C15) + Glycerol 3-phosphate => CMP + H+ + Phosphatidylglycerophosphate (12-methyl-tetradecanoyl, anteiso-C15) in the cytosol. anteisopentadecanoyl-CDPdiacylglycerolsn-glycerol-3-phosphate 3-phosphatidyltransferase (EC 2.7.8.5), encoded by ERR2230088.contigs.RAST.CDS.1175.
- H2O + Phosphatidylglycerophosphate (12-methyl-tetradecanoyl, anteiso-C15) => Phosphatidylglycerol (12-methyl-tetradecanoyl, anteiso-C15) + phosphate in the cytosol. anteisopentadecanoyl-Phosphatidylglycerophosphate phosphohydrolase (EC 3.1.3.27), encoded by ERR2230088.contigs.RAST.CDS.984.
- fa12coa,Anteiso-C17:0 CoA Anteisoheptadecanoyl-CoA + Glycerol 3-phosphate => 1-anteisoheptadecanoyl-sn-glycerol 3-phosphate (14-methyl-hexadecanoyl, anteiso-C17) + CoA in the cytosol. anteisoheptadecanoyl-glycerol-3-phosphate O-acyltransferase (EC 2.3.1.15), encoded by ERR2230088.contigs.RAST.CDS.1147 and ERR2230088.contigs.RAST.CDS.1156.
- 1-anteisoheptadecanoyl-sn-glycerol 3-phosphate (14-methyl-hexadecanoyl, anteiso-C17) + fa12coa,Anteiso-C17:0 CoA Anteisoheptadecanoyl-CoA => CoA + 1,2-dianteisoheptadecanoyl-sn-glycerol 3-phosphate (14-methyl-hexadecanoyl, anteiso-C17) in the cytosol. anteisoheptadecanoyl-1-acylglycerol-3-phosphate O-acyltransferase (EC 2.3.1.51), encoded by ERR2230088.contigs.RAST.CDS.216 or ERR2230088.contigs.RAST.CDS.733.
- CTP + H+ + 1,2-dianteisoheptadecanoyl-sn-glycerol 3-phosphate (14-methyl-hexadecanoyl, anteiso-C17) => CDP-1,2-dianteisoheptadecanoylglycerol (14-methyl-hexadecanoyl, anteiso-C17) + Diphosphate in the cytosol. anteisoheptadecanoyl-phosphatidate cytidylyltransferase (EC 2.7.7.41), encoded by ERR2230088.contigs.RAST.CDS.155.
- CDP-1,2-dianteisoheptadecanoylglycerol (14-methyl-hexadecanoyl, anteiso-C17) + Glycerol 3-phosphate => CMP + H+ + Phosphatidylglycerophosphate (14-methyl-hexadecanoyl, anteiso-C17) in the cytosol. anteisoheptadecanoyl-CDPdiacylglycerolsn-glycerol-3-phosphate 3-phosphatidyltransferase (EC 2.7.8.5), encoded by ERR2230088.contigs.RAST.CDS.1175.

Subsystem: Glycerophospholipid metabolism